One subsystem of ModelinRefCondition_mgdg181_9_c (bgoli/cbmpy-dev), a genome-scale metabolic model of an organism or community that the file does not name: 6 reactions.
The model file names no subsystems; reactions are grouped by the subsystem or pathway that their identifiers have in BiGG, VMH, KEGG or MetaCyc, so a group may be only a fragment of its pathway.

- ATP + Adenosine 5'-phosphosulfate -> ADP + H+ + 3'-Phosphoadenylyl sulfate in the cytosol. adenylyl-sulfate kinase (EC 2.7.1.25), no gene assigned.
- 3'-Phosphoadenylyl sulfate + Reduced thioredoxin -> 2 H+ + Adenosine 3',5'-bisphosphate + Sulfite + Oxidized thioredoxin in the cytosol. phosphoadenylyl-sulfate reductase (thioredoxin) (EC 1.8.4.8), no gene assigned.
- H2O + Adenosine 3',5'-bisphosphate -> Phosphate + AMP in the cytosol. 3',5'-bisphosphate nucleotidase (EC 3.1.3.7, 3.1.3.97), no gene assigned.
- Cys-Gly + H2O -> Glycine + L-Cysteine in the cytosol. Alanyl aminopeptidase (cys-gly) (EC 3.4.11.1, 3.4.11.2, 3.4.11.23), no gene assigned.
- 2-Oxoglutarate + L-Cysteine <-> L-Glutamate + Mercaptopyruvate in the cytosol. cysteine transaminase (EC 2.6.1.1, 2.6.1.3), no gene assigned.
- O-Acetyl-L-serine + Hydrogen sulfide -> H+ + Acetate + L-Cysteine in the cytosol. cysteine synthase (EC 2.5.1.47, 2.5.1.65), no gene assigned.

Subsystem: Cysteine Metabolism